One subsystem of Generated by homology with MetaCyc database (JunGeng/Microbiota-D3), a genome-scale metabolic model of Lactobacillus ultunensis DSM 16047: 3 reactions and 4 genes.

reaction | equation | compartment | EC | gene rule | PMID
glucokinase;alpha-D-glucopyranose 6-kinase;ATP:D-glucose 6-phosphotransferase;hexokinase | ATP + D-Glucose -> ADP + D-glucose-6-phosphate + H+ | system | 2.7.1.1, 2.7.1.2 | WP_007125464.1 or WP_007126727.1 | -
phosphohexose isomerase;phosphoglucose isomerase;glucose-6-phosphate isomerase;Glucose-6-phosphate isomerase;glucose 6-phosphate isomerase | D-glucose-6-phosphate <-> beta-D-fructofuranose 6-phosphate | system | 5.3.1.9 | WP_007125324.1 | -
fructokinase;ATP:D-fructose 6-phosphotransferase;manno(fructo)kinase | ATP + beta-D-fructofuranose -> ADP + beta-D-fructofuranose 6-phosphate + H+ | system | 2.7.1.4 | WP_007125843.1 | -

Subsystem: sucrose degradation III (sucrose invertase)